CoA synthesis in Prevotella copri CB7, DSM 18205
Subsystem of AGORA 1.03 Prevotella copri CB7, DSM 18205, a genome-scale metabolic model of Prevotella copri CB7, DSM 18205. It holds 10 reactions and 14 genes.

1. acyl-carrier protein synthase, EC 2.7.8.7
   apoprotein + CoA → acyl carrier protein + H+ + adenosine 3,5-bismonophosphate(4-)  (cytosol)

2. 3-methyl-2-oxobutanoate hydroxymethyltransferase, EC 2.1.2.11
   3-methyl-2-oxobutanoate + H2O + 5,10-Methylenetetrahydrofolate → 2-Dehydropantoate + 5,6,7,8-Tetrahydrofolate  (cytosol)
   Genes: 537011.5.peg.2467 or 537011.5.peg.3087

3. 2 dehydropantoate 2 reductase
   2-Dehydropantoate + H+ + NADPH ⇌ NADP+ + (R)-Pantoate  (cytosol)
   Genes: 537011.5.peg.1331 or 537011.5.peg.3673

4. pantothenate synthase, EC 6.3.2.1
   beta-alanine + ATP + (R)-Pantoate → AMP + H+ + (R)-Pantothenate + Diphosphate  (cytosol)
   Genes: 537011.5.peg.2417 or 537011.5.peg.3291

5. Pantothenate Kinase, EC 2.7.1.33
   ATP + (R)-Pantothenate → D-4-Phosphopantothenate + ADP + H+  (cytosol)
   Genes: 537011.5.peg.1283 or 537011.5.peg.4829

6. Phosphopantothenate-Cysteine Ligase, EC 6.3.2, 6.3.2.5
   D-4-Phosphopantothenate + ATP + L-cysteine → N-((R)-4-Phosphopantothenoyl)-L-cysteine + AMP + H+ + Diphosphate  (cytosol)
   Genes: 537011.5.peg.2169 or 537011.5.peg.2995

7. Phosphopantothenoylcysteine Decarboxylase, EC 4.1.1.36
   N-((R)-4-Phosphopantothenoyl)-L-cysteine + H+ → CO2 + Pantetheine 4-phosphate  (cytosol)
   Genes: 537011.5.peg.2169 or 537011.5.peg.2995

8. Phosphopantetheine Adenylyltransferase (Ec 2.7.7.3)
   ATP + H+ + Pantetheine 4-phosphate → Dephospho-CoA + Diphosphate  (cytosol)
   Genes: 537011.5.peg.4994 or 537011.5.peg.917

9. Dephospho Coenzyme A Kinase, EC 2.7.1.24
   ATP + Dephospho-CoA → ADP + CoA + H+  (cytosol)
   Genes: 537011.5.peg.119 or 537011.5.peg.3619

10. (R)-4-Phosphopantothenate:L-Cysteine Ligase Ec:6.3.2.5
   D-4-Phosphopantothenate + CTP + L-cysteine → N-((R)-4-Phosphopantothenoyl)-L-cysteine + CMP + H+ + Diphosphate  (cytosol)
   Genes: 537011.5.peg.2169 or 537011.5.peg.2995

Genes: 537011.5.peg.119, 537011.5.peg.3619, 537011.5.peg.1331, 537011.5.peg.3673, 537011.5.peg.2467, 537011.5.peg.3087, 537011.5.peg.2417, 537011.5.peg.3291, 537011.5.peg.1283, 537011.5.peg.4829, 537011.5.peg.2169, 537011.5.peg.2995, 537011.5.peg.4994, 537011.5.peg.917